agita_genomic (mishakula-group/Dechloromonas_agitata_GSM): PWY-5386-1
Organism: an organism or community that the file does not name
3 reactions and 4 genes.

1. (R)-S-Lactoylglutathione hydrolase (GLYOX), EC 3.1.2.6, 3.1.2.8
   H2O-c0 + (R)-S-Lactoylglutathione-c0 -> H+-c0 + D-Lactate-c0 + GSH-c0  (cytosol)
   Genes: NZ_KI912532_1_1889947_1890579 or NZ_KI912532_1_2305066_2305818

2. (R)-S-Lactoylglutathione methylglyoxal-lyase (isomerizing) (GLYOX_1), EC 4.4.1.5
   (R)-S-Lactoylglutathione-c0 <-> 2-Oxopropanal-c0 + GSH-c0  (cytosol)
   Genes: NZ_KI912532_1_1650550_1650173

3. (R)-Lactate:ferricytochrome-c 2-oxidoreductase (rxn00146_c0), EC 1.1.2.4
   2 Cytochrome c3+-c0 + D-Lactate-c0 -> 2 H+-c0 + Pyruvate-c0 + 2 Cytochrome c2+-c0  (cytosol)
   Genes: NZ_KI912532_1_565297_566616

Genes: NZ_KI912532_1_565297_566616, NZ_KI912532_1_1889947_1890579, NZ_KI912532_1_2305066_2305818, NZ_KI912532_1_1650550_1650173